AGORA2 Bacillus amyloliquefaciens LL3: ROS detoxification
Organism: Bacillus amyloliquefaciens LL3
3 reactions and 11 genes.

1. Superoxide Dismutase (SPODM), EC 1.15.1.1
   2 H+ + 2 superoxide → Hydrogen peroxide + O2  (cytosol)
   Genes: LL3_RS12840 or LL3_RS09970 or LL3_RS10010

2. hydrogen peroxide reductase (thioredoxin) (THIORDXi), EC 1.11.1.7
   Hydrogen peroxide + Reduced thioredoxin → 2 H2O + Oxidized thioredoxin  (cytosol)
   Genes: LL3_RS10605 or LL3_RS01285 or LL3_RS02240 or LL3_RS13940 or LL3_RS16235

3. Hydrogen-Peroxide:Hydrogen-Peroxide Oxidoreductase Ec:1.11.1.6 (r0010)
   2 Hydrogen peroxide → 2 H2O + O2  (cytosol)
   Genes: LL3_RS19290 or LL3_RS04695 or LL3_RS19175